GCF_000160535.1 (canc1993/cheshire-gapfilling): Membrane Lipid Metabolism
Organism: an organism or community that the file does not name
20 reactions and 9 genes.
The model file names no subsystems; reactions are grouped by the subsystem or pathway that their identifiers have in BiGG, VMH, KEGG or MetaCyc, so a group may be only a fragment of its pathway.

1. Acetyl-CoA carboxylase (ACCOAC), EC 6.4.1.2
   Acetyl-CoA + ATP + Bicarbonate => ADP + H+ + Malonyl-CoA + Phosphate  (cytosol)
   Genes: WP_007174224.1

2. Malonyl-CoA-ACP transacylase (MCOATA), EC 2.3.1.86
   Acyl carrier protein + Malonyl-CoA <=> CoA + Malonyl-[acyl-carrier protein]  (cytosol)
   Genes: G_WP_007174006_1 or WP_007174647.1 or (G_WP_007174006_1 and WP_007174647.1)

3. Fatty acid biosynthesis (n-C14:0) (C140SN)
   Acetoacetyl-ACP + 17 H+ + 5 Malonyl-[acyl-carrier protein] + 12 NADPH => 5 Acyl carrier protein + 5 CO2 + 6 H2O + Myristoyl-ACP (n-C14:0ACP) + 12 NADP+  (cytosol)
   Genes: WP_007174860.1

4. Acetyl-CoA ACP transacylase (ACOATA), EC 2.3.1.86
   Acyl carrier protein + Acetyl-CoA <=> Acetyl-ACP + CoA  (cytosol)
   Genes: G_WP_007173595_1 or WP_007174647.1 or WP_007174648.1 or (G_WP_007173595_1 and WP_007174647.1)

5. Beta-ketoacyl-ACP synthase (KAS14), EC 2.3.1.86
   Acetyl-ACP + H+ + Malonyl-[acyl-carrier protein] => Acyl carrier protein + Acetoacetyl-ACP + CO2  (cytosol)
   Genes: G_WP_007173595_1 or WP_007174648.1

6. Fatty acid biosynthesis (n-C16:0) (C160SN)
   Acetoacetyl-ACP + 20 H+ + 6 Malonyl-[acyl-carrier protein] + 14 NADPH => 6 Acyl carrier protein + 6 CO2 + 7 H2O + 14 NADP+ + Palmitoyl-ACP (n-C16:0ACP)  (cytosol)
   Genes: WP_007174860.1

7. Fatty acid biosynthesis (n-C18:1) (C181SN)
   Acetoacetyl-ACP + 22 H+ + 7 Malonyl-[acyl-carrier protein] + 15 NADPH => 7 Acyl carrier protein + 7 CO2 + 8 H2O + 15 NADP+ + Cis-octadec-11-enoyl-[acyl-carrier protein] (n-C18:1)  (cytosol)
   Genes: WP_007174860.1

8. Beta-ketoacyl-ACP synthase (2) (KAS15), EC 2.3.1.180
   Acetyl-CoA + H+ + Malonyl-[acyl-carrier protein] => Acetoacetyl-ACP + CO2 + CoA  (cytosol)
   Genes: G_WP_007173595_1 or WP_007174648.1

9. 3-hydroxy-myristoyl-ACP synthesis (KAS16)
   Dodecanoyl-ACP (n-C12:0ACP) + 2 H+ + Malonyl-[acyl-carrier protein] + NADPH => (R)-3-Hydroxytetradecanoyl-[acyl-carrier protein] + Acyl carrier protein + CO2 + NADP+  (cytosol)
   Genes: G_WP_007174648_1 or (G_WP_007174648_1 and WP_044123183.1)

10. Malonyl-ACP decarboxylase (MACPD), EC 4.1.1.87
   H+ + Malonyl-[acyl-carrier protein] => Acetyl-ACP + CO2  (cytosol)
   Genes: G_WP_007173595_1 or WP_007174648.1

11. Acyl-CoA dehydrogenase (butanoyl-CoA) (ACOAD1f), EC 1.3.99.3
   Butanoyl-CoA + FAD <=> Crotonoyl-CoA + FADH2  (cytosol)
   Genes: WP_007173643.1

12. Acyl-CoA dehydrogenase (hexanoyl-CoA) (ACOAD2f), EC 1.3.99.3
   FAD + Hexanoyl-CoA (n-C6:0CoA) <=> FADH2 + Trans-Hex-2-enoyl-CoA  (cytosol)
   Genes: WP_007173643.1

13. Acyl-CoA dehydrogenase (octanoyl-CoA) (ACOAD3f), EC 1.3.99.3
   FAD + Octanoyl-CoA (n-C8:0CoA) <=> FADH2 + Trans-Oct-2-enoyl-CoA  (cytosol)
   Genes: WP_007173643.1

14. Acyl-CoA dehydrogenase (decanoyl-CoA) (ACOAD4f), EC 1.3.99.3
   Decanoyl-CoA (n-C10:0CoA) + FAD <=> Trans-Dec-2-enoyl-CoA + FADH2  (cytosol)
   Genes: WP_007173643.1

15. Acyl-CoA dehydrogenase (dodecanoyl-CoA) (ACOAD5f), EC 1.3.99.3
   Dodecanoyl-CoA (n-C12:0CoA) + FAD => Trans-Dodec-2-enoyl-CoA + FADH2  (cytosol)
   Genes: WP_007173643.1

16. 3-hydroxyacyl-CoA dehydratase (3-hydroxydodecanoyl-CoA) (ECOAH5), EC 4.2.1.74
   (S)-3-Hydroxydodecanoyl-CoA <=> Trans-Dodec-2-enoyl-CoA + H2O  (cytosol)

17. Acyl-CoA dehydrogenase (tetradecanoyl-CoA) (ACOAD6f), EC 1.3.99.3
   FAD + Tetradecanoyl-CoA (n-C14:0CoA) <=> FADH2 + Trans-Tetradec-2-enoyl-CoA  (cytosol)
   Genes: WP_007173643.1

18. Acyl-CoA dehydrogenase (hexadecanoyl-CoA) (ACOAD7f), EC 1.3.99.3
   FAD + Palmitoyl-CoA (n-C16:0CoA) <=> FADH2 + Trans-Hexadec-2-enoyl-CoA  (cytosol)
   Genes: WP_007173643.1

19. Acyl-CoA dehydrogenase (octadecanoyl-CoA) (ACOAD8f)
   FAD + Stearoyl-CoA (n-C18:0CoA) <=> FADH2 + Trans-Octadec-2-enoyl-CoA  (cytosol)
   Genes: WP_007173643.1

20. 3-hydroxyacyl-CoA dehydrogenase (3-oxododecanoyl-CoA) (HACD5), EC 1.1.1.35
   3-Oxododecanoyl-CoA + H+ + NADH <=> (S)-3-Hydroxydodecanoyl-CoA + NAD+  (cytosol)

Genes: WP_007174224.1, WP_007173643.1, G_WP_007173595_1, WP_007174647.1, WP_007174648.1, WP_007174860.1, G_WP_007174648_1, WP_044123183.1, G_WP_007174006_1